AGORA2 Shigella flexneri K 272: Phenylalanine metabolism
Organism: Shigella flexneri K 272
11 reactions and 14 genes.

reaction | equation | compartment | EC | gene rule | PMID
DDPA: 3-deoxy-D-arabino-heptulosonate 7-phosphate synthetase | D-Erythrose 4-phosphate + H2O + Phosphoenolpyruvate -> 2-Dehydro-3-deoxy-D-arabino-heptonate 7-phosphate + phosphate | cytosol | 4.1.2.15 | (SFK272_RS11620 or SFK272_RS04760 or SFK272_RS16630) and unknown genes | -
DHQS: 3-dehydroquinate synthase | 2-Dehydro-3-deoxy-D-arabino-heptonate 7-phosphate -> 3-Dehydroquinate + phosphate | cytosol | 4.2.3.4 | SFK272_RS23905 | -
DHQTi: 3-dehydroquinate dehydratase, irreversible | 3-Dehydroquinate -> 3-Dehydroshikimate + H2O | cytosol | 4.2.1.10 | SFK272_RS11555 | -
SHK3Dr: shikimate dehydrogenase | 3-Dehydroshikimate + H+ + NADPH <-> NADP+ + Shikimate | cytosol | 1.1.1.25 | SFK272_RS24395 | -
SHKK: shikimate kinase | ATP + Shikimate -> ADP + H+ + Shikimate 5-phosphate | cytosol | 2.7.1.71 | 766148.3.4889_1.peg | -
PSCVT: 3-phosphoshikimate 1-carboxyvinyltransferase | Phosphoenolpyruvate + Shikimate 5-phosphate <-> 5-O-(1-Carboxyvinyl)-3-phosphoshikimate + phosphate | cytosol | 2.5.1.19 | 766148.3.1387_6.peg | -
CHORS: chorismate synthase | 5-O-(1-Carboxyvinyl)-3-phosphoshikimate -> chorismate + phosphate | cytosol | 4.2.3.5 | 766148.3.3115.peg | -
CHORM: chorismate mutase | chorismate -> Prephenate | cytosol | 5.4.99.5 | 766148.3.3438_10_13.peg or 766148.3.3439_10_23.peg or 766148.3.747_10.peg | -
LARGNAT: L-arogenate:2-oxoglutarate aminotransferase | L-Arogenate + Oxaloacetate <-> L-aspartate + Prephenate | cytosol | 2.6.1.57 | 766148.3.2720_20.peg or 766148.3.4141_16.peg | -
PPNDH: prephenate dehydratase | H+ + Prephenate -> CO2 + H2O + keto-phenylpyruvate | cytosol | 4.2.1.51 | 766148.3.3438_10_13.peg | -
PHETA1: Phenylalanine Transaminase | 2-Oxoglutarate + L-phenylalanine <-> L-glutamate + keto-phenylpyruvate | cytosol | 2.6.1.1, 2.6.1.42, 2.6.1.5, 2.6.1.57, 2.6.1.58, 2.6.1.9 | 766148.3.2720_20.peg or 766148.3.4141_16.peg | -